# Cardiolipin Biosynthesis CL(a-13:0/i-15:0/a-21:0/a-25:0)[rac] (SMP0396194)

Organism: Homo sapiens
Category: Metabolite Pathway / Metabolic

## Description
Cardiolipin (CL) is an important component of the inner mitochondrial membrane where it constitutes about 20% of the total lipid composition. It is essential for the optimal function of numerous enzymes that are involved in mitochondrial energy metabolism (Wikipedia). Cardiolipin biosynthesis occurs mainly in the mitochondria, but there also exists an alternative synthesis route for CDP-diacylglycerol that takes place in the endoplasmic reticulum. This second route may supplement this pathway. All membrane-localized enzymes are coloured dark green in the image. First, dihydroxyacetone phosphate (or glycerone phosphate) from glycolysis is used by the cytosolic enzyme glycerol-3-phosphate dehydrogenase [NAD(+)] to synthesize sn-glycerol 3-phosphate. Second, the mitochondrial outer membrane enzyme glycerol-3-phosphate acyltransferase esterifies an acyl-group to the sn-1 position of sn-glycerol 3-phosphate to form 1-acyl-sn-glycerol 3-phosphate (lysophosphatidic acid or LPA). Third, the enzyme 1-acyl-sn-glycerol-3-phosphate acyltransferase converts LPA into phosphatidic acid (PA or 1,2-diacyl-sn-glycerol 3-phosphate) by esterifying an acyl-group to the sn-2 position of the glycerol backbone. PA is then transferred to the inner mitochondrial membrane to continue cardiolipin synthesis. Fourth, magnesium-dependent phosphatidate cytidylyltransferase catalyzes the conversion of PA into CDP-diacylglycerol. Fifth, CDP-diacylglycerol--glycerol-3-phosphate 3-phosphatidyltransferase synthesizes phosphatidylglycerophosphate (PGP). Sixth, phosphatidylglycerophosphatase and protein-tyrosine phosphatase dephosphorylates PGP to form phosphatidylglycerol (PG). Last, cardiolipin synthase catalyzes the synthesis of cardiolipin by transferring a phosphatidyl group from a second CDP-diacylglycerol to PG. It requires a divalent metal cation cofactor.

## Reactions among these elements
1. Dihydroxyacetone phosphate + NADH => Glycerol 3-phosphate + NAD; enzyme: Glycerol-3-phosphate dehydrogenase [NAD(+)], cytoplasmic (GPD1)
2. Anteisotridecanoyl-CoA + Glycerol 3-phosphate => Coenzyme A + LysoPA(a-13:0/0:0); enzyme: Glycerol-3-phosphate acyltransferase (GPAM)
3. LysoPA(a-13:0/0:0) + Isopentadecanoyl-CoA => PA(a-13:0/i-15:0) + Coenzyme A; enzyme: 1-Acyl-sn-glycerol-3-phosphate acyltransferase epsilon (AGPAT5)
4. Cytidine triphosphate + PA(a-13:0/i-15:0) => Pyrophosphate + CDP-DG(a-13:0/i-15:0); enzyme: Phosphatidate cytidylyltransferase 2 (CDS2)
5. CDP-DG(a-13:0/i-15:0) + Glycerol 3-phosphate => PGP(a-13:0/i-15:0) + Cytidine monophosphate; enzyme: CDP-diacylglycerol--glycerol-3-phosphate 3-phosphatidyltransferase, mitochondrial (PGS1)

## Proteins
Glycerol-3-phosphate dehydrogenase [NAD(+)], cytoplasmic (GPD1, P21695); 1-Acyl-sn-glycerol-3-phosphate acyltransferase epsilon (AGPAT5, Q9NUQ2); Phosphatidate cytidylyltransferase 2 (CDS2, O95674); CDP-diacylglycerol--glycerol-3-phosphate 3-phosphatidyltransferase, mitochondrial (PGS1, Q32NB8); Phosphatidylglycerophosphatase and protein-tyrosine phosphatase 1 (PTPMT1, Q8WUK0); Cardiolipin synthase (CRLS1, Q9UJA2); Glycerol-3-phosphate acyltransferase

## Genes in the diagram
GPAM

## Metabolites
Anteisotridecanoyl-CoA; CDP-DG(a-13:0/i-15:0); CDP-DG(a-21:0/a-25:0); Coenzyme A; Cytidine monophosphate; Cytidine triphosphate; Dihydroxyacetone phosphate; Glycerol 3-phosphate; Hydrogen Ion; Isopentadecanoyl-CoA; LysoPA(a-13:0/0:0); NAD; NADH; PA(a-13:0/i-15:0); PG(16:0/16:0); PGP(a-13:0/i-15:0); Phosphate; Pyrophosphate; Water

## References
PMID 16678169, PMID 21173190, PMID 22409430, PMID 18238778, PMID 24549054, PMID 7772607, PMID 14702039, PMID 17974005